Pantothenate and CoA biosynthesis in Yarrowia lipolytica
Subsystem of Genome-scale model of Yarrowia lipolytica W29 (yhong075-sketch/iyali26_gem), a genome-scale metabolic model of Yarrowia lipolytica. It holds 12 reactions and 10 genes.

reaction | equation | compartment | EC | gene rule | PMID
3-methyl-2-oxobutanoate hydroxymethyltransferase | H2O + 3-methyl-2-oxobutanoate + 5,10-methylenetetrahydrofolate -> 2-dehydropantoate + THF | mitochondria | 2.1.2.11 | YALI1_B24638g | -
acetohydroxy acid isomeroreductase | 2 H+_p+1 + 2-acetyllactic acid + NADPH -> (R)-2,3-dihydroxy-3-methylbutanoate + NADP(+)_C21H28N7O17P3 | mitochondria | 1.1.1.86 | YALI1_D03952g | -
dephospho-CoA kinase | ATP + 3'-dephospho-CoA + 2 H+_p+1 -> CoA + ADP | mitochondria | 2.7.1.24 | YALI1_F13202g | -
ATP:pantothenate 4'-phosphotransferase | ATP + pantetheine -> ADP + pantetheine 4'-phosphate | cytoplasm | 2.7.1.33 | YALI1_D33780g | -
pantetheine-phosphate adenylyltransferase | ATP + pantetheine 4'-phosphate -> 2 H+_p+1 + diphosphate + 3'-dephospho-CoA | cytoplasm | 2.7.7.3 | YALI1_D24649g | -
2-dehydropantoate 2-reductase | H+_p+1 + NADPH + 2-dehydropantoate -> NADP(+)_C21H28N7O17P3 + (R)-pantoate | cytoplasm | 1.1.1.169 | YALI1_F27761g | -
pantothenate synthase | (R)-pantoate + ATP + beta-alanine -> AMP + diphosphate + (R)-pantothenate | cytoplasm | 6.3.2.1 | YALI1_B08123g | -
pantothenate kinase | ATP + (R)-pantothenate -> ADP + (R)-4'-phosphopantothenic acid | cytoplasm | 2.7.1.33 | YALI1_D33780g | -
phosphopantothenate-cysteine ligase | CTP + L-cysteine + (R)-4'-phosphopantothenic acid -> 3 H+_p+1 + CMP + diphosphate + N-[(R)-4-phosphonopantothenoyl]-L-cysteine | cytoplasm | 6.3.2.5 | YALI1_C09380g | -
phosphopantothenoylcysteine decarboxylase | 3 H+_p+1 + N-[(R)-4-phosphonopantothenoyl]-L-cysteine -> CO2 + pantetheine 4'-phosphate | cytoplasm | 4.1.1.36 | COBRAProtein572 and YALI1_C08173g | -
dephospho-CoA kinase | ATP + 3'-dephospho-CoA + 2 H+_p+1 -> CoA + ADP | cytoplasm | 2.7.1.24 | YALI1_F13202g | -
ATP:pantothenate 4'-phosphotransferase | ATP + N-pantothenoylcysteine -> H+_p+1 + ADP + N-[(R)-4-phosphonopantothenoyl]-L-cysteine | cytoplasm | 2.7.1.33 | YALI1_D33780g | -

Genes: YALI1_F27761g, YALI1_B24638g, YALI1_D03952g, YALI1_F13202g, YALI1_D24649g, YALI1_D33780g, YALI1_B08123g, YALI1_C09380g, COBRAProtein572, YALI1_C08173g